One subsystem of Path2Models BMID000000141905, a genome-scale metabolic model of Halorhodospira halophila (strain DSM 244 / SL1): 8 reactions and 5 genes.
The model assigns no subsystems; reactions are grouped by the KEGG pathway of their KEGG reaction, so a group may be only a fragment of its pathway. Arrows are two-way because the pipeline did not curate directions.

1. butanoyl-CoA:acetyl-CoA C-butanoyltransferase, EC 2.3.1.155, 2.3.1.16, 2.3.1.9
   CoA + 3-oxohexanoyl-CoA <=> acetyl-CoA(4-) + butanoyl-CoA  (intracellular)
   Genes: Hhal_1685
   KEGG R01177

2. hexadecanoyl-CoA:NADP+ trans-2-oxidoreductase, EC 1.3.1.38, 1.3.1.8
   H(+) + (E)-hexadec-2-enoyl-CoA + NADPH <=> NADP(+) + palmitoyl-CoA  (intracellular)
   Genes: Hhal_1493
   KEGG R01278

3. trans-Tetradec-2-enoyl-CoA reductase, EC 1.3.1.38, 1.3.1.8
   H(+) + NADPH + trans-tetradec-2-enoyl-CoA <=> myristoyl-CoA(4-) + NADP(+)  (intracellular)
   Genes: Hhal_1493
   KEGG R03989

4. trans-Dodec-2-enoyl-CoA reductase, EC 1.3.1.38, 1.3.1.8
   H(+) + NADPH + trans-dodec-2-enoyl-CoA(4-) <=> lauroyl-CoA(4-) + NADP(+)  (intracellular)
   Genes: Hhal_1493
   KEGG R03856

5. trans-Dec-2-enoyl-CoA reductase, EC 1.3.1.38, 1.3.1.8
   H(+) + trans-dec-2-enoyl-CoA + NADPH <=> decanoyl-CoA + NADP(+)  (intracellular)
   Genes: Hhal_1493
   KEGG R04753

6. trans-Oct-2-enoyl-CoA reductase, EC 1.3.1.38, 1.3.1.8
   H(+) + NADPH + trans-oct-2-enoyl-CoA <=> octanoyl-CoA(4-) + NADP(+)  (intracellular)
   Genes: Hhal_1493
   KEGG R03776

7. trans-Hex-2-enoyl-CoA reductase, EC 1.3.1.38, 1.3.1.8
   H(+) + NADPH + trans-hex-2-enoyl-CoA <=> NADP(+) + hexanoyl-CoA  (intracellular)
   Genes: Hhal_1493
   KEGG R06985

8. Palmitoyl-CoA hydrolase, EC 3.1.2.2, 3.1.2.22
   H2O + palmitoyl-CoA <=> H(+) + palmitate + CoA  (intracellular)
   Genes: Hhal_2068 or Hhal_0052 or Hhal_2209
   KEGG R01274

Genes: Hhal_1685, Hhal_2068, Hhal_0052, Hhal_2209, Hhal_1493

Subsystem: Fatty acid elongation